Cyanoamino acid metabolism in Prochlorococcus marinus (strain MIT 9313)
Subsystem of Path2Models BMID000000140492, a genome-scale metabolic model of Prochlorococcus marinus (strain MIT 9313). It holds 8 reactions and 4 genes.
The model assigns no subsystems; reactions are grouped by the KEGG pathway of their KEGG reaction, so a group may be only a fragment of its pathway. Arrows are two-way because the pipeline did not curate directions.

1. 5,10-Methylenetetrahydrofolate:glycine hydroxymethyltransferase, EC 2.1.2.1
   (6R)-5,10-methylenetetrahydrofolate + H2O + glycine ⇌ L-serine + (6S)-5,6,7,8-tetrahydrofolate  (intracellular)
   Genes: PMT1847 or PMT2215

2. RXN-5341.c, EC 3.2.1.21
   H2O + linamarin ⇌ beta-D-glucose + 2-hydroxy-2-methylpropanenitrile  (intracellular)
   Genes: PMT1964

3. RXN-9674.c, EC 3.2.1.21
   beta-D-glucose + (2R)-2-hydroxy-2-methylbutanenitrile ⇌ lotaustralin + H2O  (intracellular)
   Genes: PMT1964

4. RXN-9588.c, EC 3.2.1.-, 3.2.1.21
   H2O + dhurrin ⇌ beta-D-glucose + (S)-4-hydroxymandelonitrile  (intracellular)
   Genes: PMT1964

5. amygdalin beta-glucosidase, EC 3.2.1.117, 3.2.1.21
   H2O + (R)-amygdalin ⇌ (R)-prunasin + D-glucopyranose  (intracellular)
   Genes: PMT1964

6. (R)-Prunasin beta-D-glucohydrolase, EC 3.2.1.118, 3.2.1.21
   H2O + (R)-prunasin ⇌ mandelonitrile + D-glucopyranose  (intracellular)
   Genes: PMT1964

7. L-Asparagine amidohydrolase, EC 3.5.1.1, 3.5.1.38, 3.5.5.4
   NH4(+) + L-aspartate(1-) ⇌ L-asparagine zwitterion + H2O  (intracellular)
   Genes: PMT0825

8. L-aspartate:ammonia ligase (AMP-forming), EC 6.3.1.1, 6.3.5.4
   H(+) + diphosphate(3-) + AMP + L-asparagine zwitterion ⇌ NH4(+) + ATP + L-aspartate(1-)  (intracellular)
   Genes: PMT0825